filtered-Reactions.tbl (DriesClose/Validation-PaRMMoSaHN): spermine and spermidine degradation I
Organism: an organism or community that the file does not name
5 reactions and 1 gene.

1. acetyl-CoA:putrescine N-acetyltransferase (rxn00855_c0), EC 2.3.1.57
   Acetyl-CoA + Putrescine → H+ + CoA + N-Acetylputrescine  (cytosol)
   Genes: EABAIN_08700

2. Spermidine acetyltransferase (rxn09264_c0), EC 2.3.1.57
   Acetyl-CoA + Spermidine → H+ + CoA + N1-Acetylspermidine  (cytosol)
   Genes: EABAIN_08700

3. Spermidine acetyltransferase (N8) (rxn09265_c0), EC 2.3.1.57
   Acetyl-CoA + Spermidine → H+ + CoA + N8-Acetylspermidine  (cytosol)
   Genes: EABAIN_08700

4. diamine transaminase (rxn09880_c0), EC 2.3.1.57
   Acetyl-CoA + Spermine → H+ + CoA + N1-Acetylspermine  (cytosol)
   Genes: EABAIN_08700

5. Spermidine acetyltransferase (spermine) (rxn09949_c0), EC 2.3.1.57
   2 Acetyl-CoA + Spermine → 2 H+ + 2 CoA + N1,N12-Diacetylspermine  (cytosol)
   Genes: EABAIN_08700